Glycolysis/gluconeogenesis in Helicobacter pylori Hp P 74
Subsystem of AGORA2 Helicobacter pylori Hp P 74, a genome-scale metabolic model of Helicobacter pylori Hp P 74, version 2.01. It holds 21 reactions and 20 genes.
Reactions are grouped by the subsystem they have in other AGORA2 strains.

1. Acetyl Coenzyme A Synthetase, EC 6.2.1.1
   Acetate + ATP + Coenzyme A => Acetyl-CoA + AMP + Diphosphate  (cytoplasm)
   Genes: WP_001175414.1 or AYS53_RS05115
   Rhea 23179; KEGG R00235; MetaNetX MNXR95413

2. pyruvate dehydrogenase (dihydrolipoamide) reversible, EC 2.3.1.12
   S-Acetyldihydrolipoamide + Coenzyme A <=> Acetyl-CoA + dihydrolipoamide  (cytoplasm)
   MetaNetX MNXR55828

3. pyruvate dehydrogenase (dihydrolipoamide dehydrogenase), EC 1.8.1.4
   dihydrolipoamide + Nicotinamide adenine dinucleotide => proton + lipoamide + Nicotinamide adenine dinucleotide - reduced  (cytoplasm)
   MetaNetX MNXR55548

4. pyruvate dehydrogenase (lipoamide), EC 1.2.4.1
   proton + lipoamide + Pyruvate => S-Acetyldihydrolipoamide + Carbon dioxide  (cytoplasm)

5. alcohol dehydrogenase (ethanol), EC 1.1.1.1, 1.1.1.71
   Ethanol + Nicotinamide adenine dinucleotide <=> Acetaldehyde + proton + Nicotinamide adenine dinucleotide - reduced  (cytoplasm)
   Genes: AYS53_RS03300 or AYS53_RS03300
   Rhea 25293; KEGG R00754; MetaNetX MNXR95725

6. Enolase, EC 4.2.1.11
   D-Glycerate 2-phosphate <=> Water + Phosphoenolpyruvate  (cytoplasm)
   Genes: 992091.3.756_3.peg
   Rhea 10167; KEGG R00658; MetaNetX MNXR97932

7. Fructose-Bisphosphate Aldolase, EC 4.1.2.13
   D-Fructose 1,6-bisphosphate <=> Dihydroxyacetone phosphate + Glyceraldehyde 3-phosphate  (cytoplasm)
   Genes: 992091.3.736_5.peg
   Rhea 14732; KEGG R01068; MetaNetX MNXR99459

8. Triose-Phosphate Isomerase, EC 5.3.1.1
   Dihydroxyacetone phosphate <=> Glyceraldehyde 3-phosphate  (cytoplasm)
   Genes: 992091.3.718_45.peg
   KEGG R01015; MetaNetX MNXR104918

9. Glyceraldehyde-3-Phosphate Dehydrogenase, EC 1.2.1.12, 1.2.1.59
   Glyceraldehyde 3-phosphate + Nicotinamide adenine dinucleotide + hydrogenphosphate <=> 3-Phospho-D-glyceroyl phosphate + proton + Nicotinamide adenine dinucleotide - reduced  (cytoplasm)
   Genes: 992091.3.1544_11.peg or 992091.3.525_11.peg
   Rhea 10303; KEGG R01061; MetaNetX MNXR100040

10. Diphosphoglyceromutase, EC 5.4.2.4
   3-Phospho-D-glyceroyl phosphate <=> 2,3-bisphosphonato-D-glycerate(5-) + proton  (cytoplasm)
   Genes: AYS53_RS02155
   MetaNetX MNXR97765

11. Phosphoglycerate Kinase, EC 2.7.2.3
   3-Phospho-D-glycerate + ATP <=> 3-Phospho-D-glyceroyl phosphate + ADP  (cytoplasm)
   Genes: 992091.3.524_30.peg
   Rhea 14804; KEGG R01512; MetaNetX MNXR102538

12. Fructose-Bisphosphatase, EC 3.1.3.11
   D-Fructose 1,6-bisphosphate + Water => D-Fructose 6-phosphate + hydrogenphosphate  (cytoplasm)
   Genes: 992091.3.158_8.peg
   MetaNetX MNXR99465

13. beta-D-Glucose 6-phosphate ketol-isomerase, EC 5.3.1.9
   beta-D-glucose 6-phosphate <=> D-Fructose 6-phosphate  (cytoplasm)
   Genes: WP_000957588.1 or AYS53_RS03890
   MetaNetX MNXR82946

14. Glucose-6-Phosphate Isomerase, EC 5.3.1.9
   D-Glucose 6-phosphate <=> D-Fructose 6-phosphate  (cytoplasm)
   Genes: 992091.3.817_27.peg
   MetaNetX MNXR102535

15. Hexokinase (D-Glucose:ATP), EC 2.7.1.1, 2.7.1.2
   ATP + D-glucose => ADP + D-Glucose 6-phosphate + proton  (cytoplasm)
   Genes: WP_001126887.1 or AYS53_RS03295
   Rhea 17828; KEGG R00299; MetaNetX MNXR100612

16. alpha-D-Glucose 6-phosphate ketol-isomerase, EC 5.3.1.9
   D-Glucose 6-phosphate <=> beta-D-glucose 6-phosphate  (cytoplasm)
   Genes: WP_000957588.1 or AYS53_RS03890
   MetaNetX MNXR69084

17. Phosphoglucomutase, EC 5.4.2.2, 5.4.2.5, 5.4.2.8
   D-Glucose 1-phosphate <=> D-Glucose 6-phosphate  (cytoplasm)
   Genes: AYS53_RS02155
   KEGG R08639; MetaNetX MNXR102548

18. ATPD-glucose 6-phosphotransferase, EC 2.7.1.1
   ATP + beta D-glucose => ADP + beta-D-glucose 6-phosphate + proton  (cytoplasm)
   Genes: WP_001126887.1 or AYS53_RS03295
   MetaNetX MNXR5673

19. Phosphofructokinase, EC 2.7.1.11
   ATP + D-Tagatose 6-phosphate => ADP + proton + D-Tagatose 1,6-biphosphate  (cytoplasm)
   Genes: WP_000557914.1
   MetaNetX MNXR4173

20. Phosphoglycerate Mutase, EC 5.4.2.1, 5.4.2.11, 5.4.2.12
   D-Glycerate 2-phosphate <=> 3-Phospho-D-glycerate  (cytoplasm)
   Genes: 992091.3.1600_34.peg
   Rhea 15904; KEGG R01518; MetaNetX MNXR102547

21. phosphoenolpyruvate synthase, EC 2.7.9.2
   ATP + Water + Pyruvate => AMP + 2 proton + Phosphoenolpyruvate + hydrogenphosphate  (cytoplasm)
   Genes: WP_001269119.1 or AYS53_RS03780
   MetaNetX MNXR4414